Primary bile acid biosynthesis in Staphylococcus aureus subsp. aureus N315
Subsystem of 158879.11 (emmamglass/PATHGENN), a genome-scale metabolic model of Staphylococcus aureus subsp. aureus N315. It holds 4 reactions and 1 gene.
The model file names no subsystems; reactions are grouped by the subsystem or pathway that their identifiers have in BiGG, VMH, KEGG or MetaCyc, so a group may be only a fragment of its pathway.
Identifiers like cbb:CLD_2374 are KEGG genes, often of other species, which seem to stand in for this genome's matching genes.

- Glycochenodeoxycholate + H2O <-> Chenodiol + Glycine in the cytosol. Glycochenodeoxycholate amidohydrolase (EC 3.5.1.24), encoded by cbb:CLD_2374.
- Glycocholate + H2O <-> Cholate + Glycine in the cytosol. Glycocholate amidohydrolase (EC 3.5.1.24), encoded by cbb:CLD_2374.
- Taurocholate + H2O <-> Taurine + Cholate in the cytosol. Taurocholate amidohydrolase (EC 3.5.1.24), encoded by cbb:CLD_2374.
- Taurochenodeoxycholate + H2O <-> Taurine + Chenodiol in the cytosol. chenodeoxycholoyltaurine amidohydrolase (EC 3.5.1.24, 3.5.1.74), encoded by cbb:CLD_2374.